Path2Models BMID000000141666: Steroid degradation
Organism: Acetobacter pasteurianus IFO 3283-01-42C
9 reactions and 3 genes.
The model assigns no subsystems; reactions are grouped by the KEGG pathway of their KEGG reaction, so a group may be only a fragment of its pathway. Arrows are two-way because the pipeline did not curate directions.

reaction | equation | compartment | EC | gene rule | PMID
MNXR61251_i: 4,5:9,10-diseco-3-hydroxy-5,9,17-trioxoandrosta-1(10),2-diene-4-oate hydrolase ( (2Z,4Z)-2-hydroxyhexa-2,4-dienoate-forming) | H2O + 3-Hydroxy-5,9,17-trioxo-4,5:9,10-disecoandrosta-1(10),2-dien-4-oate <=> H(+) + 2-Hydroxy-cis-hex-2,4-dienoate + 9,17-dioxo-1,2,3,4,10,19-hexanorandrostan-5-oate | intracellular | 3.7.1.17 | MetaCyc_GI0T_596_MONOMER | -
MNXR56775_i: 3,4-Dihydroxy-9,10-secoandrosta-1,3,5(10)-triene-9,17-dione:oxygen 4,5-oxidoreductase (decyclizing) | H(+) + 3-Hydroxy-5,9,17-trioxo-4,5:9,10-disecoandrosta-1(10),2-dien-4-oate <=> 3,4-dihydroxy-9,10-secoandrosta-1,3,5(10)-triene-9,17-dione + dioxygen | intracellular | 1.13.11.25 | - | -
MNXR61233_i: 3-hydroxy-9,10-secoandrosta-1,3,5(10)-triene-9,17-dione,FMNH2:oxygen oxidoreductase | H(+) + H2O + 3,4-dihydroxy-9,10-secoandrosta-1,3,5(10)-triene-9,17-dione + flavin mononucleotide <=> FMNH2 + dioxygen + 3-hydroxy-9,10-secoandrosta-1,3,5(10)-triene-9,17-dione | intracellular | 1.14.14.12 | MetaCyc_GI0T_2211_MONOMER | -
MNXR19078_i: R09885 | 3-hydroxy-9,10-secoandrosta-1,3,5(10)-triene-9,17-dione <=> 9alpha-hydroxyandrosta-1,4-diene-3,17-dione | intracellular | - | - | -
MNXR19062_i: androsta-1,4-diene-3,17-dione,NADH:oxygen oxidoreductase (9alpha-hydroxylating) | H2O + 9alpha-hydroxyandrosta-1,4-diene-3,17-dione + NAD(+) <=> H(+) + NADH(2-) + androsta-1,4-diene-3,17-dione + dioxygen | intracellular | 1.14.13.142 | - | -
MNXR58216_i: androstenedione:acceptor Delta1-oxidoreductase | androstenedione + an oxidized electron acceptor <=> AH2 + androsta-1,4-diene-3,17-dione | intracellular | 1.3.99.4 | - | -
MNXR10128_i: dehydroepiandrosterone:NAD+ oxidoreductase | H(+) + NADH(2-) + 5-androstene-3,17-dione <=> dehydroepiandrosterone + NAD(+) | intracellular | 1.1.1.145, 1.1.1.51 | MetaCyc_GI0T_1985_MONOMER | -
MNXR19061_i: cholest-4-en-3-one,NADH:oxygen oxidoreductase (26-hydroxylating) | H2O + 3-oxocholest-4-en-26-ol + NAD(+) <=> H(+) + NADH(2-) + dioxygen + cholest-4-en-3-one | intracellular | 1.14.13.141 | - | -
MNXR9757_i: 5-androstene-3,17-dione delta5-delta4-isomerase | androstenedione <=> 5-androstene-3,17-dione | intracellular | 5.3.3.1 | MetaCyc_GI0T_1985_MONOMER | -

Genes: MetaCyc_GI0T_1985_MONOMER, MetaCyc_GI0T_596_MONOMER, MetaCyc_GI0T_2211_MONOMER